Phenylalanine metabolism in Campylobacter concisus
Subsystem of 199.248 (emmamglass/ProbioticsAndWomensHealth), a genome-scale metabolic model of Campylobacter concisus. It holds 9 reactions and 7 genes.
The model file names no subsystems; reactions are grouped by the subsystem or pathway that their identifiers have in BiGG, VMH, KEGG or MetaCyc, so a group may be only a fragment of its pathway.
Gene identifiers with a prefix, such as azr:CJ010_12710, appear to be sequence matches in KEGG and can belong to other species.

reaction | equation | compartment | EC | gene rule | PMID
rxn04999_c: phenylacetyl-CoA:quinone oxidoreductase | Phenylacetyl-CoA + H2O + 2 Chinone <-> Phenylglyoxylyl-CoA + 2 Quinol | cytosol | 1.17.5.1 | azr:CJ010_12710 or acom:CEW83_03760 | -
rxn05047_c: phenylglyoxylyl-CoA hydrolase | H2O + Phenylglyoxylyl-CoA -> Benzoylformate + CoA + H+ | cytosol | 3.1.2.25 | azr:CJ010_12710 or acom:CEW83_03760 | -
rxn32389_c: 2-phenylacetamide amidohydrolase | 2-Phenylacetamide + H2O + H+ <-> PACT + NH3 | cytosol | 3.5.1.4 | lagg:B0E33_10030 | -
rxn04604_c: 2-hydroxy-6-ketononotrienedioate hydrolase | 2-Hydroxy-6-ketononatrienedioate + H2O -> Oxopent-4-enoate + H+ + Fumarate | cytosol | 3.7.1.-, 3.7.1.14 | crx:CRECT_1183 | -
rxn01895_c: 2-Hydroxy-6-Oxonona-2,4-Diene-1,9-Dioate Succinylhydrolase | 2-Hydroxy-6-oxonona-2,4-diene-1,9-dioate + H2O -> Succinate + H+ + Oxopent-4-enoate | cytosol | 3.7.1.-, 3.7.1.14 | crx:CRECT_1183 | -
rxn04750_c: (S)-3-hydroxyacyl-CoA:NAD+ oxidoreductase | (3S)-3-Hydroxyadipyl-CoA + NAD <-> 3-Oxoadipyl-CoA + NADH + H+ | cytosol | 1.1.1.157, 1.1.1.35 | - | -
rxn00598_c: Succinyl-CoA:acetyl-CoA C-acyltransferase | Acetyl-CoA + Succinyl-CoA <-> 3-Oxoadipyl-CoA + CoA | cytosol | 2.3.1.-, 2.3.1.16, 2.3.1.174 | - | -
rxn01156_c: D-Phenylalanine:2-oxoglutarate aminotransferase | D-Phenylalanine + 2-Oxoglutarate <-> Phenylpyruvate + D-Glutamate | cytosol | 2.6.1.21 | ccoc:CCON33237_0773 | -
rxn38254_c: Phenylalanine Transaminase | L-Glutamate + Phenylpyruvate <-> 2-Oxoglutarate + L-Phenylalanine | cytosol | 2.6.1.1, 2.6.1.5, 2.6.1.57 | ccoc:CCON33237_1436 or ccoc:CCON33237_0913 | -

Genes: ccoc:CCON33237_0773, azr:CJ010_12710, acom:CEW83_03760, ccoc:CCON33237_1436, ccoc:CCON33237_0913, lagg:B0E33_10030, crx:CRECT_1183